drosopterin and aurodrosopterin biosynthesis in an organism or community that the file does not name
Subsystem of Mada106 (Talon-Jost/SynCom), a genome-scale metabolic model of an organism or community that the file does not name. It holds 5 reactions and 1 gene.

reaction | equation | compartment | EC | gene rule | PMID
GTP 7,8-8,9-dihydrolase | H2O + GTP => 2 H+ + Formate + 7,8-Dihydroneopterin 3'-triphosphate | cytosol | 3.5.4.16 | gnl_DSMZ_unitig_0_quiver_consensus_2641159_2640614 | -
formamidopyrimidine nucleoside triphosphate amidohydrolase | H2O + Formamidopyrimidine nucleoside triphosphate <=> H+ + Formate + 2,5-Diaminopyrimidine nucleoside triphosphate | cytosol | 3.5.4.16 | gnl_DSMZ_unitig_0_quiver_consensus_2641159_2640614 | -
2,5-Diaminopyrimidine nucleoside triphosphate mutase | 2,5-Diaminopyrimidine nucleoside triphosphate <=> 2,5-Diamino-6-(5'-triphosphoryl-3',4'-trihydroxy-2'-oxopentyl)- amino-4-oxopyrimidine | cytosol | 3.5.4.16 | gnl_DSMZ_unitig_0_quiver_consensus_2641159_2640614 | -
2-Amino-4-hydroxy-6-(erythro-1,2,3-trihydroxypropyl) dihydropteridine triphosphate hydrolase | 2,5-Diamino-6-(5'-triphosphoryl-3',4'-trihydroxy-2'-oxopentyl)- amino-4-oxopyrimidine => H2O + 7,8-Dihydroneopterin 3'-triphosphate | cytosol | 3.5.4.16 | gnl_DSMZ_unitig_0_quiver_consensus_2641159_2640614 | -
GTP 8,9-hydrolase | H2O + GTP => H+ + Formamidopyrimidine nucleoside triphosphate | cytosol | 3.5.4.16 | gnl_DSMZ_unitig_0_quiver_consensus_2641159_2640614 | -